Transport, Outer Membrane in an organism or community that the file does not name
Subsystem of C2R02 (sirno/niche_expansion_data), a genome-scale metabolic model of an organism or community that the file does not name. It holds 43 reactions and 18 genes.
The model file names no subsystems; reactions are grouped by the subsystem or pathway that their identifiers have in BiGG, VMH, KEGG or MetaCyc, so a group may be only a fragment of its pathway.

- 3,4-Dihydroxybenzoate [extracellular space] <=> 3,4-Dihydroxybenzoate [periplasm]. 3,4DHBZt2, encoded by SEED_fig_6666666_304726_peg_377.
- 3-Methylbutanoic acid [extracellular space] <=> 3-Methylbutanoic acid [periplasm]. 3-methylbutanoic acid transport via diffusion (extracellular to periplasm), encoded by SEED_fig_6666666_304726_peg_4959 or SEED_fig_6666666_304726_peg_84.
- 3-Oxoadipate [extracellular space] <=> 3-Oxoadipate [periplasm]. 3OXOADPt LPAREN ex RPAREN, no gene assigned.
- 4-Hydroxybenzaldehyde [extracellular space] <=> 4-Hydroxybenzaldehyde [periplasm]. 4-hydroxybenzaldehyde transport via diffusion (extracellular to periplasm), encoded by SEED_fig_6666666_304726_peg_4959 or SEED_fig_6666666_304726_peg_84.
- 4-Hydroxybenzoate [extracellular space] <=> 4-Hydroxybenzoate [periplasm]. 4-Hydroxybenzoate transport (extracellular), encoded by SEED_fig_6666666_304726_peg_4959 or SEED_fig_6666666_304726_peg_84.
- Adenosine [extracellular space] <=> Adenosine [periplasm]. Adenosine transport via diffusion (extracellular to periplasm), no gene assigned.
- Arsenate [extracellular space] <=> Arsenate [periplasm]. Arsenate transporter (extracellular to periplasm), encoded by SEED_fig_6666666_304726_peg_4959 or SEED_fig_6666666_304726_peg_84.
- Butanol [extracellular space] <=> Butanol [periplasm]. Butanol transport via diffusion (extracellular to periplasm), encoded by SEED_fig_6666666_304726_peg_4959 or SEED_fig_6666666_304726_peg_84.
- Chloramphenicol [periplasm] + H+ [periplasm] => H+ [cytosol] + Chloramphenicol [extracellular space]. Chloramphenicol transport via TolC system, encoded by (SEED_fig_6666666_304726_peg_248 and SEED_fig_6666666_304726_peg_2612) or (SEED_fig_6666666_304726_peg_248 and SEED_fig_6666666_304726_peg_2613) or (SEED_fig_6666666_304726_peg_248 and SEED_fig_6666666_304726_peg_2612 and SEED_fig_6666666_304726_peg_2613).
- Chromate [extracellular space] <=> Chromate [periplasm]. Cromate transport via diffusion (extracellular to periplasm), encoded by SEED_fig_6666666_304726_peg_4959 or SEED_fig_6666666_304726_peg_84.
- Deoxyadenosine [extracellular space] <=> Deoxyadenosine [periplasm]. Deoxyadenosine transport via diffusion (extracellular to periplasm), no gene assigned.
- Deoxycytidine [extracellular space] <=> Deoxycytidine [periplasm]. Deoxycytidine transport via diffusion (extracellular to periplasm), no gene assigned.
- Dodecanoate (n-C12:0) [extracellular space] => Dodecanoate (n-C12:0) [periplasm]. Fatty acid (dodecanoate) transport via facilitated irreversible diffusion (extracellular to periplasm), encoded by SEED_fig_6666666_304726_peg_238 or SEED_fig_6666666_304726_peg_321.
- Doxorubicin [periplasm] + H+ [periplasm] => H+ [cytosol] + Doxorubicin [extracellular space]. Doxorubicin transport via TolC system, encoded by (SEED_fig_6666666_304726_peg_248 and SEED_fig_6666666_304726_peg_2612) or (SEED_fig_6666666_304726_peg_248 and SEED_fig_6666666_304726_peg_2613) or (SEED_fig_6666666_304726_peg_248 and SEED_fig_6666666_304726_peg_2612 and SEED_fig_6666666_304726_peg_2613).
- Deoxyuridine [extracellular space] <=> Deoxyuridine [periplasm]. Deoxyuridine transport via diffusion (extracellular to periplasm), no gene assigned.
- Fe-enterobactin [extracellular space] + H+ [periplasm] => H+ [cytosol] + Fe-enterobactin [periplasm]. Fe-enterobactin transport via ton system (extracellular), encoded by (SEED_fig_6666666_304726_peg_1798 and SEED_fig_6666666_304726_peg_3076 and SEED_fig_6666666_304726_peg_3428) or (SEED_fig_6666666_304726_peg_3076 and SEED_fig_6666666_304726_peg_3428 and SEED_fig_6666666_304726_peg_3429) or (SEED_fig_6666666_304726_peg_1798 and SEED_fig_6666666_304726_peg_3076 and SEED_fig_6666666_304726_peg_3428 and SEED_fig_6666666_304726_peg_3429) or (SEED_fig_6666666_304726_peg_1809 and SEED_fig_6666666_304726_peg_3076 and SEED_fig_6666666_304726_peg_3428 and SEED_fig_6666666_304726_peg_3429) or (SEED_fig_6666666_304726_peg_3076 and SEED_fig_6666666_304726_peg_3428 and SEED_fig_6666666_304726_peg_3429 and SEED_fig_6666666_304726_peg_3894).
- Fusidic acid [periplasm] + H+ [periplasm] => H+ [cytosol] + Fusidic acid [extracellular space]. Fusidic acid transport via TolC system, encoded by (SEED_fig_6666666_304726_peg_248 and SEED_fig_6666666_304726_peg_2612) or (SEED_fig_6666666_304726_peg_248 and SEED_fig_6666666_304726_peg_2613) or (SEED_fig_6666666_304726_peg_248 and SEED_fig_6666666_304726_peg_2612 and SEED_fig_6666666_304726_peg_2613).
- Guanine [extracellular space] <=> Guanine [periplasm]. Guanine transport via diffusion (extracellular to periplasm), encoded by SEED_fig_6666666_304726_peg_4959 or SEED_fig_6666666_304726_peg_84.
- Bicarbonate [extracellular space] <=> Bicarbonate [periplasm]. Bicarbonate transport via diffusion (extracellular to periplasm), no gene assigned.
- Hexadecanoate (n-C16:0) [extracellular space] => Hexadecanoate (n-C16:0) [periplasm]. Hexadecanoate transport via facilitated irreversible diffusion (extracellular to periplasm), encoded by SEED_fig_6666666_304726_peg_238 or SEED_fig_6666666_304726_peg_321.
- Hexadecenoate (n-C16:1) [extracellular space] => Hexadecenoate (n-C16:1) [periplasm]. Hexadecenoate transport via facilitated irreversible diffusion (extracellular to periplasm), encoded by SEED_fig_6666666_304726_peg_238 or SEED_fig_6666666_304726_peg_321.
- 4-Hydroxyphenylacetate [extracellular space] <=> 4-Hydroxyphenylacetate [periplasm]. 4-hydroxyphenylacetate transport via diffusion (extracellular to periplasm), encoded by SEED_fig_6666666_304726_peg_1436.
- Isobutyrate [extracellular space] <=> Isobutyrate [periplasm]. Isobutyrate transport via diffusion (extracellular to periplasm), encoded by SEED_fig_6666666_304726_peg_4959 or SEED_fig_6666666_304726_peg_84.
- Inosine [extracellular space] <=> Inosine [periplasm]. Inosine transport via diffusion (extracellular to periplasm), no gene assigned.
- Maltohexaose [extracellular space] => Maltohexaose [periplasm]. Maltohexaose transport via diffusion (extracellular to periplasm) irreversible, no gene assigned.
- Maltose [extracellular space] => Maltose [periplasm]. MaltoseMaltotriose transport via diffusion (extracellular to periplasm) irreversible, no gene assigned.
- H+ [periplasm] + Minocycline [periplasm] => H+ [cytosol] + Minocycline [extracellular space]. Minocycline transport via TolC system, encoded by (SEED_fig_6666666_304726_peg_248 and SEED_fig_6666666_304726_peg_2612) or (SEED_fig_6666666_304726_peg_248 and SEED_fig_6666666_304726_peg_2613) or (SEED_fig_6666666_304726_peg_248 and SEED_fig_6666666_304726_peg_2612 and SEED_fig_6666666_304726_peg_2613).
- Nitrogen [extracellular space] <=> Nitrogen [periplasm]. Nitrogen exchange, diffusion (extra-organism to periplasm), encoded by SEED_fig_6666666_304726_peg_4959 or SEED_fig_6666666_304726_peg_84.
- Octadecanoate (n-C18:0) [extracellular space] => Octadecanoate (n-C18:0) [periplasm]. Octadecanoate transport via facilitated irreversible diffusion (extracellular to periplasm), encoded by SEED_fig_6666666_304726_peg_238 or SEED_fig_6666666_304726_peg_321.
- Octadecenoate (n-C18:1) [extracellular space] => Octadecenoate (n-C18:1) [periplasm]. Octadecenoate (n-C18:1) transport via facilitated irreversible diffusion (extracellular to periplasm), encoded by SEED_fig_6666666_304726_peg_238 or SEED_fig_6666666_304726_peg_321.
- Oxalate [extracellular space] <=> Oxalate [periplasm]. Oxalate:Formate antiporter (extracellular to periplasm), encoded by SEED_fig_6666666_304726_peg_4959 or SEED_fig_6666666_304726_peg_84.
- Protoheme [periplasm] => Protoheme [extracellular space]. Protoheme transport irreversible out via diffusion (periplasm to extracellular), no gene assigned.
- P-methyltoluene [extracellular space] <=> P-methyltoluene [periplasm]. P Xylt1, no gene assigned.
- H+ [periplasm] + Salmochelin-S4-Fe-III [extracellular space] => H+ [cytosol] + Salmochelin-S4-Fe-III [periplasm]. Salmochelin S4 Fe III transport via ton system extracellular, encoded by SEED_fig_6666666_304726_peg_1798 or (SEED_fig_6666666_304726_peg_1798 and SEED_fig_6666666_304726_peg_3076 and SEED_fig_6666666_304726_peg_3428) or (SEED_fig_6666666_304726_peg_3076 and SEED_fig_6666666_304726_peg_3428 and SEED_fig_6666666_304726_peg_79) or (SEED_fig_6666666_304726_peg_1457 and SEED_fig_6666666_304726_peg_3076 and SEED_fig_6666666_304726_peg_3428 and SEED_fig_6666666_304726_peg_3429) or (SEED_fig_6666666_304726_peg_1798 and SEED_fig_6666666_304726_peg_3076 and SEED_fig_6666666_304726_peg_3428 and SEED_fig_6666666_304726_peg_3429) or (SEED_fig_6666666_304726_peg_1809 and SEED_fig_6666666_304726_peg_3076 and SEED_fig_6666666_304726_peg_3428 and SEED_fig_6666666_304726_peg_3429) or (SEED_fig_6666666_304726_peg_3076 and SEED_fig_6666666_304726_peg_3428 and SEED_fig_6666666_304726_peg_3429 and SEED_fig_6666666_304726_peg_3894) or (SEED_fig_6666666_304726_peg_3076 and SEED_fig_6666666_304726_peg_3428 and SEED_fig_6666666_304726_peg_3429 and SEED_fig_6666666_304726_peg_4829) or (SEED_fig_6666666_304726_peg_3076 and SEED_fig_6666666_304726_peg_3428 and SEED_fig_6666666_304726_peg_3429 and SEED_fig_6666666_304726_peg_79).
- Toluene [extracellular space] <=> Toluene [periplasm]. Toluene  outer membrane porin transport, encoded by SEED_fig_6666666_304726_peg_4959 or SEED_fig_6666666_304726_peg_84.
- Tetradecanoate (n-C14:0) [extracellular space] => Tetradecanoate (n-C14:0) [periplasm]. Tetradecanoate transport via facilitated irreversible diffusion (extracellular to periplasm), encoded by SEED_fig_6666666_304726_peg_238 or SEED_fig_6666666_304726_peg_321.
- Tetradecenoate (n-C14:1) [extracellular space] => Tetradecenoate (n-C14:1) [periplasm]. Tetradecenoate transport via facilitated irreversible diffusion (extracellular to periplasm), encoded by SEED_fig_6666666_304726_peg_238 or SEED_fig_6666666_304726_peg_321.
- H+ [periplasm] + Tetracycline [periplasm] => H+ [cytosol] + Tetracycline [extracellular space]. Tetracycline transport via TolC system, encoded by (SEED_fig_6666666_304726_peg_248 and SEED_fig_6666666_304726_peg_2612) or (SEED_fig_6666666_304726_peg_248 and SEED_fig_6666666_304726_peg_2613) or (SEED_fig_6666666_304726_peg_248 and SEED_fig_6666666_304726_peg_2612 and SEED_fig_6666666_304726_peg_2613).
- Uridine [extracellular space] <=> Uridine [periplasm]. Uridine transport via diffusion (extracellular to periplasm), no gene assigned.
- Novobiocin [extracellular space] <=> Novobiocin [periplasm]. Novobiocin transport via diffusion (extracellular to periplasm), spontaneous (no gene).
- H+ [periplasm] + Novobiocin [periplasm] => H+ [cytosol] + Novobiocin [extracellular space]. Novobiocin transport via TolC system, encoded by (SEED_fig_6666666_304726_peg_248 and SEED_fig_6666666_304726_peg_2612) or (SEED_fig_6666666_304726_peg_248 and SEED_fig_6666666_304726_peg_2613) or (SEED_fig_6666666_304726_peg_248 and SEED_fig_6666666_304726_peg_2612 and SEED_fig_6666666_304726_peg_2613).
- Rifampin [extracellular space] <=> Rifampin [periplasm]. Rifampin transport via diffusion (extracellular to periplasm), spontaneous (no gene).
- H+ [periplasm] + Rifampin [periplasm] => H+ [cytosol] + Rifampin [extracellular space]. Rifampin transport via TolC system, encoded by (SEED_fig_6666666_304726_peg_248 and SEED_fig_6666666_304726_peg_2612) or (SEED_fig_6666666_304726_peg_248 and SEED_fig_6666666_304726_peg_2613) or (SEED_fig_6666666_304726_peg_248 and SEED_fig_6666666_304726_peg_2612 and SEED_fig_6666666_304726_peg_2613).